sucrose biosynthesis III in an organism or community that the file does not name
Subsystem of filtered-Reactions.tbl (DriesClose/Validation-PaRMMoSaHN), a genome-scale metabolic model of an organism or community that the file does not name. It holds 4 reactions and 1 gene.

- D-glucose-6-phosphate <-> D-fructose-6-phosphate in the cytosol. D-glucose-6-phosphate aldose-ketose-isomerase (EC 5.3.1.9), encoded by KDHFCO_12730.
- beta-D-Glucose 6-phosphate <-> D-fructose-6-phosphate in the cytosol. beta-D-Glucose 6-phosphate ketol-isomerase (EC 5.3.1.9), encoded by KDHFCO_12730.
- D-glucose-6-phosphate <-> beta-D-Glucose 6-phosphate in the cytosol. alpha-D-Glucose 6-phosphate ketol-isomerase (EC 5.3.1.9), encoded by KDHFCO_12730.
- 6-O-phosphonato-alpha-D-glucopyranose <-> 6-O-phosphonato-beta-D-fructofuranose in the cytosol. alpha-D-Glucose 6-phosphate ketol-isomerase (EC 5.3.1.9), encoded by KDHFCO_12730.